SRR9220721.asm1 (Gibbons-Lab/2021_microbiome_course_data): Pentose phosphate pathway
Organism: an organism or community that the file does not name
15 reactions and 26 genes.
The model file names no subsystems; reactions are grouped by the subsystem or pathway that their identifiers have in BiGG, VMH, KEGG or MetaCyc, so a group may be only a fragment of its pathway.

- D-Glucose 6-phosphate + NADP+ <-> 6-phospho-D-glucono-1,5-lactone + H+ + NADPH in the cytosol. Glucose 6-phosphate dehydrogenase (EC 1.1.1.363, 1.1.1.49), encoded by k141_149_146.
- 6-phospho-D-glucono-1,5-lactone + H2O -> 6-Phospho-D-gluconate + H+ in the cytosol. 6-phosphogluconolactonase (EC 3.1.1.31), encoded by k141_149_146 or k141_38_123 or k141_38_39.
- 6-Phospho-D-gluconate -> 2-Dehydro-3-deoxy-D-gluconate 6-phosphate + H2O in the cytosol. 6-phosphogluconate dehydratase (EC 4.2.1.12), encoded by k141_149_147 or k141_149_348 or k141_80_7.
- 2-Dehydro-3-deoxy-D-gluconate 6-phosphate -> Glyceraldehyde 3-phosphate + Pyruvate in the cytosol. 2-dehydro-3-deoxy-phosphogluconate aldolase (EC 4.1.2.14, 4.1.2.55), encoded by k141_125_29 or k141_149_148.
- Glyceraldehyde 3-phosphate + Sedoheptulose 7-phosphate <-> D-Erythrose 4-phosphate + D-Fructose 6-phosphate in the cytosol. Transaldolase (EC 2.2.1.2), encoded by k141_128_117 or k141_160_45 or k141_186_125.
- Sedoheptulose 1,7-bisphosphate <-> Dihydroxyacetone phosphate + D-Erythrose 4-phosphate in the cytosol. Sedoheptulose 1,7-bisphosphate D-glyceraldehyde-3-phosphate-lyase (EC 4.1.2.13), encoded by k141_122_124 or k141_202_58 or k141_206_157 or k141_43_47.
- D-Erythrose 4-phosphate + D-Xylulose 5-phosphate <-> D-Fructose 6-phosphate + Glyceraldehyde 3-phosphate in the cytosol. Transketolase (EC 2.2.1.1), encoded by k141_160_44 or k141_202_43.
- Alpha-D-Ribose 5-phosphate + D-Xylulose 5-phosphate <-> Glyceraldehyde 3-phosphate + Sedoheptulose 7-phosphate in the cytosol. Transketolase (EC 2.2.1.1), encoded by k141_160_44 or k141_202_43.
- ATP + Sedoheptulose 7-phosphate -> ADP + H+ + Sedoheptulose 1,7-bisphosphate in the cytosol. Phosphofructokinase (s7p) (EC 2.7.1.11), encoded by k141_128_83.
- H2O + Sedoheptulose 1,7-bisphosphate -> Phosphate + Sedoheptulose 7-phosphate in the cytosol. Sedoheptulose-bisphosphatase (EC 3.1.3.11, 3.1.3.37), encoded by k141_128_92.
- 6-Phospho-D-gluconate + NADP+ -> CO2 + NADPH + D-Ribulose 5-phosphate in the cytosol. Phosphogluconate dehydrogenase (EC 1.1.1.351, 1.1.1.44), encoded by k141_122_110 or k141_170_2.
- D-Ribulose 5-phosphate <-> D-Xylulose 5-phosphate in the cytosol. Ribulose 5-phosphate 3-epimerase (EC 5.1.3.1), encoded by k141_203_15 or k141_43_171.
- Alpha-D-Ribose 5-phosphate <-> D-Ribulose 5-phosphate in the cytosol. Ribose-5-phosphate isomerase (EC 5.3.1.6), encoded by k141_195_113 or k141_202_73.
- D-Glucose 6-phosphate <-> Beta D glucose 6 phosphate in the cytosol. Glucose 6 phosphate isomerase (EC 5.1.3.15, 5.3.1.9), encoded by k141_195_173.
- Beta D glucose 6 phosphate + NADP+ -> 6-phospho-D-glucono-1,5-lactone + H+ + NADPH in the cytosol. Beta-D-Glucose-6-phosphate NADP+ 1-oxoreductase (EC 1.1.1.363, 1.1.1.49), encoded by k141_149_146.